CS_bin_15_pep (JianfengLiu1/Biohydrogen_GEMs_iMeta): Pyrimidine metabolism
Organism: an organism or community that the file does not name
5 reactions and 3 genes.
The model file names no subsystems; reactions are grouped by the subsystem or pathway that their identifiers have in BiGG, VMH, KEGG or MetaCyc, so a group may be only a fragment of its pathway.

reaction | equation | compartment | EC | gene rule | PMID
DCMPDA: DCMP deaminase | DCMP + H2O + H+ => DUMP + Ammonium | cytosol | 3.5.4.12 | CS_bin_15_GM001156 | -
TMDS3: Thymidylate synthase (FAD dependent) | DUMP + H+ + 5,10-Methylenetetrahydrofolate + Nicotinamide adenine dinucleotide phosphate - reduced => DTMP + Nicotinamide adenine dinucleotide phosphate + 5,6,7,8-Tetrahydrofolate | cytosol | 2.1.1.148 | - | -
ITCY: ITP:cytidine 5'-phosphotransferase | Cytidine + ITP => CMP + H+ + IDP | cytosol | 2.7.1.48 | CS_bin_15_GM001893 | -
PYK5: Pyruvate kinase(5) | H+ + IDP + Phosphoenolpyruvate => ITP + Pyruvate | cytosol | 2.7.1.40 | CS_bin_15_GM002129 | -
URIK3: Uridine kinase (ITP:Uridine) | ITP + Uridine => H+ + IDP + UMP | cytosol | 2.7.1.48 | CS_bin_15_GM001893 | -